Propanoate metabolism - Curtobacterium sp. TC1
KEGG pathway curo00640
Organism: Curtobacterium sp. TC1 (Prokaryotes > Bacteria > Actinomycetota > Curtobacterium)
Projected from a reference pathway through KEGG orthologs, so not all of it need apply to this organism.
Only part of this genome's gene assignments is listed here.
Class: Metabolism > Carbohydrate metabolism

Reactions:
* Enzyme N6-(dihydrolipoyl)lysine => Enzyme N6-(lipoyl)lysine. Enzyme N6-(dihydrolipoyl)lysine + NAD+ <=> Enzyme N6-(lipoyl)lysine + NADH + H+ (R07618, EC 1.8.1.4). Catalysed by dihydrolipoyl dehydrogenase: lpdA (KZI27_10045).
* Succinate <=> Succinyl-CoA. ATP + Succinate + CoA <=> ADP + Orthophosphate + Succinyl-CoA (R00405, EC 6.2.1.5). Catalysed by succinyl-CoA synthetase alpha subunit: sucD (KZI27_18375); succinyl-CoA synthetase beta subunit: sucC (KZI27_18380).
